Sphingolipid metabolism in Homo sapiens
Subsystem of model_modified (SysBioChalmers/EnzymeConstrained_humanModels), a genome-scale metabolic model of Homo sapiens. It holds 110 reactions and 100 genes.

reaction | equation | compartment | EC | gene rule | PMID
HMR_0735 | ceramide pool + PC-LD pool => 1,2-diacylglycerol-LD-TAG pool + SM pool | Golgi apparatus | 2.7.8.27 | SGMS2 or SGMS1 | 17449912, 14976195, 14685263, 4339164, 4817756
HMR_0738 | H+ + palmitoyl-CoA + serine => 3-dehydrosphinganine + CO2 + CoA | cytosol | 2.3.1.50 | SPTLC1 and SPTLC2 and SPTLC3 | 17023427, 9363775, 17331073, 11242114, 10722674, 12704216, 1317856
HMR_0741 | 3-dehydrosphinganine + H+ + NADPH => NADP+ + sphinganine | cytosol | 1.1.1.102 | KDSR | 15328338, 1317856
HMR_0744 | ATP + sphinganine => ADP + H+ + sphinganine-1-phosphate | cytosol | 2.7.1.91 | SPHK2 or DBP or SPHK1 | 10947957, 10751414, 10802064, 11410609, 2061324
HMR_0746 | H2O + sphinganine-1-phosphate => Pi + sphinganine | cytosol | 3.1.3.4 | PLPP1 or LPIN2 or LPIN3 or LPIN1 or PLPP2 or PLPP3 | 12411432, 12815058, 7575445
HMR_0750: Sphingosine N-Acyltransferase | acyl-CoA-LD-SM pool + sphinganine => CoA + dihydroceramide pool + H+ | cytosol | 2.3.1.24 | CERS5 or CERS2 or CERS6 | 16793762, 16100120, 18165233, 1317856, 9655376
HMR_0715 | dihydroceramide pool + H+ + NADPH + O2 => H2O + NADP+ + phytoceramide pool | cytosol | 1.14.-.- | DEGS1 | 15063729
HMR_0716 | H+ + H2O + phytoceramide pool => fatty acid-LD-SM pool + phytosphingosine | cytosol | 3.5.1.23 | ACER3 or ASAH1 | 11356846
HMR_0753: Ceramidase | dihydroceramide pool + H+ + H2O <=> fatty acid-LD-SM pool + sphinganine | cytosol | 3.5.1.23 | ACER3 or ASAH1 | 12133002, 4475632, 5810070
HMR_0754 | dihydroceramide pool + H+ + NADPH + O2 => ceramide pool + 2 H2O + NADP+ | cytosol | 1.14.-.- | DEGS1 | 11937514, 9188692, 16137923, 9312549, 9677340, 8449895, 10880336, 10722759
HMR_0736 | ceramide pool + PC-LD pool => 1,2-diacylglycerol-LD-TAG pool + SM pool | cytosol | 2.7.8.27 | SGMS2 or SGMS1 | 17449912, 14685263, 19233134, 4339164, 4817756, 17982138
HMR_0795: Sphingomyelin Phosphodiesterase | H2O + SM pool => ceramide pool + H+ + phosphocholine | cytosol | 3.1.4.12 | SMPD2 or SMPD4 or SMPD1 | 10823942, 12885774, 37279
HMR_0758: Sphingosine N-Acyltransferase | ceramide pool + CoA + H+ => acyl-CoA-LD-SM pool + sphingosine | cytosol | 2.3.1.24 | CERS5 or CERS2 or CERS6 | 17713573, 1317856, 9655376
HMR_0773 | ATP + sphingosine => ADP + H+ + sphingosine-1-phosphate | cytosol | 2.7.1.91 | SPHK2 or DBP or SPHK1 | 10947957, 10751414, 10802064, 11410609, 2061324
HMR_0775 | H2O + sphingosine-1-phosphate => Pi + sphingosine | cytosol | 3.1.3.4 | PLPP1 or LPIN2 or LPIN3 or LPIN1 or PLPP2 or PLPP3 | 9705349
HMR_0779 | sphingosine-1-phosphate => ethanolamine-phosphate + hexadecenal | cytosol | 4.1.2.27 | SGPL1 | 18558101, 11018465, 2061324, 5432798
HMR_0748 | ethanolamine-phosphate + hexadecanal => sphinganine-1-phosphate | cytosol | 4.1.2.27 | SGPL1 | 8558101, 11018465, 2061324, 5432798
HMR_0781 | H+ + hexadecenal + NADPH => hexadecanal + NADP+ | cytosol | 1.3.1.27 | - | -
HMR_0760 | ATP + ceramide pool => ADP + ceramide-1P pool + H+ | cytosol | 2.7.1.138 | CERK | 11956206
HMR_0767: Phosphatidate Phosphatase | ceramide-1P pool + H2O => ceramide pool + Pi | cytosol | 3.1.3.4 | PLPP1 or LPIN2 or PLPPR2 or PLPPR3 or LPIN3 or LPIN1 or PLPP2 or PLPP5 or PLPP3 or PLPP4 | 8403799
HMR_0761: Ceramide Glucosyltransferase | ceramide pool + UDP-glucose => glucosylceramide pool + H+ + UDP | cytosol | 2.4.1.80 | UGCG | 10856719
HMR_0762 | glucosylceramide pool + H2O => ceramide pool + glucose | cytosol | 3.2.1.45 | GBA2 or GBA1 | 12133002, 4475632, 5810070
SPHMDAc: Sphingomyelin Deacylase | H2O + SM pool => sphingosylphosphorylcholine + R Total | cytosol | - | - | 12069827
HMR_8246 | H2O + sphingosylphosphorylcholine => H+ + phosphocholine + sphingosine | cytosol | 3.1.4.12 | SMPD2 or SMPD4 or SMPD1 | -
HMR_8219 | dihydroceramide pool + NADP+ => ceramide pool + H+ + NADPH | cytosol | - | DEGS1 | -
HMR_8220 | dihydroceramide pool + FAD => ceramide pool + FADH2 | cytosol | - | DEGS1 | -
HMR_0783: Phosphatidate Phosphatase | H2O + sphingosine-1-phosphate => Pi + sphingosine | extracellular | 3.1.3.4 | PLPP1 or PLPP2 or PLPP3 | 9705349
HMR_8147 | glucosylceramide pool + UDP-galactose => H+ + LacCer pool + UDP | Golgi apparatus | 2.4.1.- | B3GNT3 | -
HMR_8148 | LacCer pool + UDP-galactose => globotriaosylceramide + H+ + UDP | Golgi apparatus | 2.4.1.228 | A4GALT | -
HMR_8149 | globotriaosylceramide + UDP-N-acetyl-D-galactosamine => globoside + H+ + UDP | Golgi apparatus | 2.4.1.79 | B3GALNT1 | -
HMR_8150 | globoside + UDP-galactose => galactosylgloboside + H+ + UDP | Golgi apparatus | 2.4.1.- | B3GALT5 | -
HMR_8151 | galactosylgloboside + UDP-N-acetylglucosamine => glcnac-gal-globoside + H+ + UDP | Golgi apparatus | 2.4.1.- | B3GNT3 | -
HMR_8152 | glcnac-gal-globoside + UDP-galactose => gal-glcnac-gal-globoside + H+ + UDP | Golgi apparatus | 2.4.1.- | B3GNT3 | -
HMR_8155 | CMP-N-acetylneuraminate + galactosylgloboside => CMP + H+ + sialyl-galactosylgloboside | Golgi apparatus | 2.4.99.4 | ST3GAL1 or ST3GAL4 or ST3GAL2 | -
HMR_8156 | CMP-N-acetylneuraminate + sialyl-galactosylgloboside => CMP + H+ + sialyl(1,3)-sialyl(2,6)-galactosylgloboside | Golgi apparatus | 2.4.99.- | ST6GALNAC2 | -
HMR_8159 | CMP-N-acetylneuraminate + sialyl-galactosylgloboside => CMP + H+ + sialyl(2,3)-sialyl(2,6)-galactosylgloboside | Golgi apparatus | 2.4.99.- | ST6GALNAC2 | -
HMR_8162 | CMP-N-acetylneuraminate + sialyl-galactosylgloboside => CMP + disialylgalactosylgloboside + H+ | Golgi apparatus | 2.4.99.8 | ST8SIA1 | -
HMR_8194 | globoside + N-acetylgalactosamine => beta-GalNAc-globoside + H2O | Golgi apparatus | 2.4.1.- | B3GNT3 | -
HMR_8198 | globoside + UDP-N-acetyl-D-galactosamine => alpha-GalNAc-globoside + H+ + UDP | Golgi apparatus | 2.4.1.88 | GBGT1 | -
HMR_8249 | globotriaosylceramide + UDP-galactose => galthcrm heparan sulfate + H+ + UDP | Golgi apparatus | 2.4.1.- | B3GNT3 | -
HMR_8250 | galthcrm heparan sulfate + UDP-galactose => galgalthcrm heparan sulfate + H+ + UDP | Golgi apparatus | 2.4.1.- | B3GNT3 | -
HMR_8251 | galgalthcrm heparan sulfate + UDP-galactose => galgalgalthcrm heparan sulfate + H+ + UDP | Golgi apparatus | 2.4.1.- | B3GNT3 | -
HMR_8165 | LacCer pool + UDP-N-acetyl-D-galactosamine => GA2 + H+ + UDP | Golgi apparatus | 2.4.1.92 | B4GALNT1 | -
HMR_8166 | GA2 + UDP-galactose => GA1 + H+ + UDP | Golgi apparatus | 2.4.1.62 | B3GALT4 | -
HMR_8167 | CMP-N-acetylneuraminate + GA1 => CMP + GM1b + H+ | Golgi apparatus | 2.4.99.4 | ST3GAL1 or ST3GAL4 or ST3GAL2 | -
HMR_8168 | CMP-N-acetylneuraminate + GM1b => CMP + GD1alpha + H+ | Golgi apparatus | 2.4.99.-, 2.4.99.7 | ST6GALNAC5 or ST6GALNAC4 or ST6GALNAC6 | -
HMR_8169 | CMP-N-acetylneuraminate + GD1alpha => CMP + GT1aalpha + H+ | Golgi apparatus | 2.4.99.- | ST6GALNAC2 | -
HMR_8170 | CMP-N-acetylneuraminate + GT1aalpha => CMP + GQ1balpha + H+ | Golgi apparatus | 2.4.99.- | ST6GALNAC2 | -
HMR_8171 | CMP-N-acetylneuraminate + GM1b => CMP + GD1c + H+ | Golgi apparatus | 2.4.99.- | ST8SIA5 | -
HMR_8172 | CMP-N-acetylneuraminate + GA2 => CMP + GM2alpha + H+ | Golgi apparatus | 2.4.99.- | ST6GALNAC2 | -
HMR_8173 | GM2alpha + UDP-galactose => GM1alpha + H+ + UDP | Golgi apparatus | 2.4.1.- | B3GNT3 | -
HMR_8174 | CMP-N-acetylneuraminate + GM1alpha => CMP + GD1beta + H+ | Golgi apparatus | 2.4.99.- | ST6GALNAC2 | -
HMR_8184 | CMP-N-acetylneuraminate + LacCer pool => CMP + GM3 + H+ | Golgi apparatus | 2.4.99.9 | ST3GAL5 | -
HMR_8179 | CMP-N-acetylneuraminate + GM3 => CMP + GD3 + H+ | Golgi apparatus | - | ST8SIA1 | -
HMR_8180 | CMP-N-acetylneuraminate + GD3 => CMP + GT3 + H+ | Golgi apparatus | 2.4.99.- | ST8SIA5 | -
HMR_8192 | GT3 + UDP-N-acetyl-D-galactosamine => GT2 + H+ + UDP | Golgi apparatus | 2.4.1.92 | B4GALNT1 | -
HMR_8187 | GT2 + UDP-galactose => GT1c + H+ + UDP | Golgi apparatus | 2.4.1.62 | B3GALT4 | -
HMR_8176 | CMP-N-acetylneuraminate + GT1c => CMP + GQ1c + H+ | Golgi apparatus | 2.4.99.- | ST6GALNAC2 | -
HMR_8177 | CMP-N-acetylneuraminate + GQ1c => CMP + GP1c + H+ | Golgi apparatus | 2.4.99.- | ST6GALNAC2 | -
HMR_8183 | CMP-N-acetylneuraminate + GQ1c => CMP + GP1calpha + H+ | Golgi apparatus | 2.4.99.- | ST8SIA5 | -
HMR_8228 | acetyl-CoA + GT3 => 9-O-acetylated-GT3 + CoA | Golgi apparatus | - | SLC33A1 | -
HMR_8191 | GD3 + UDP-N-acetyl-D-galactosamine => GD2 + H+ + UDP | Golgi apparatus | 2.4.1.92 | B4GALNT1 | -
HMR_8186 | GD2 + UDP-galactose => GD1b + H+ + UDP | Golgi apparatus | 2.4.1.62 | B3GALT4 | -
HMR_8189 | CMP-N-acetylneuraminate + GD1b => CMP + GT1b + H+ | Golgi apparatus | 2.4.99.4 | ST3GAL1 or ST3GAL4 or ST3GAL2 | -
HMR_8178 | CMP-N-acetylneuraminate + GT1b => CMP + GQ1balpha + H+ | Golgi apparatus | 2.4.99.- | ST6GALNAC6 | -
HMR_8181 | CMP-N-acetylneuraminate + GT1b => CMP + GQ1b + H+ | Golgi apparatus | 2.4.99.- | ST8SIA5 | -
HMR_8226 | acetyl-CoA + GD3 => 9-O-acetylated-GD3 + CoA | Golgi apparatus | - | SLC33A1 | -
HMR_8190 | GM3 + UDP-N-acetyl-D-galactosamine => GM2 + UDP | Golgi apparatus | 2.4.1.92 | B4GALNT1 | -
HMR_8185 | GM2 + UDP-galactose => GM1 + UDP | Golgi apparatus | 2.4.1.62 | B3GALT4 | -
HMR_8188 | CMP-N-acetylneuraminate + GM1 => CMP + GD1a | Golgi apparatus | 2.4.99.4 | ST3GAL1 or ST3GAL4 or ST3GAL2 | -
HMR_8175 | CMP-N-acetylneuraminate + GD1a => CMP + GT1aalpha + H+ | Golgi apparatus | 2.4.99.- | ST6GALNAC6 | -
HMR_8182 | CMP-N-acetylneuraminate + GD1a => CMP + GT1a + H+ | Golgi apparatus | 2.4.99.- | ST8SIA5 | -
HMR_8201 | alpha-GalNAc-globoside + H+ + UDP => globoside + UDP-N-acetyl-D-galactosamine | lysosome | 3.2.1.49 | NAGA | -
HMR_8206 | D-galactosyl-N-acylsphingosine + PAPS => H+ + PAP + sulfatide galactocerebroside | Golgi apparatus | 2.8.2.11 | GAL3ST1 | -
HMR_8209 | H2O + sulfatide galactocerebroside => D-galactosyl-N-acylsphingosine + H+ + sulfate | lysosome | - | ARSA | -
HMR_8210 | D-galactosyl-N-acylsphingosine + H2O => ceramide pool + galactose | lysosome | 3.2.1.46 | GALC | -
HMR_8211 | ceramide pool + H+ + H2O => fatty acid-LD-TG1 pool + sphingosine | lysosome | - | ASAH1 | -
ASAH1: N-Acylsphingosine Amidohydrolase | ceramide pool + H2O => sphingosine + R Total | lysosome | 3.5.1.23 | ASAH1 | 8955159
HMR_8217 | digalactosylceramide + H2O => D-galactosyl-N-acylsphingosine + galactose | lysosome | 3.2.1.22 | GLA | -
HMR_8224 | acetyl-CoA + GD3 => 9-O-acetylated-GD3 + CoA | cytosol | - | SLC33A1 | -
HMR_8227 | acetyl-CoA + GT3 => 9-O-acetylated-GT3 + CoA | cytosol | - | SLC33A1 | -
HMR_8233 | H2O + sphinganine-1-phosphate => Pi + sphinganine | endoplasmic reticulum | 3.1.3.- | SGPP1 | -
HMR_8235 | H2O + sphingosine-1-phosphate => Pi + sphingosine | endoplasmic reticulum | 3.1.3.- | SGPP1 | -
HMR_8238 | H2O + sphingosine-1-phosphate => ethanolamine-phosphate + H+ + palmitate | endoplasmic reticulum | 4.1.2.27 | SGPL1 | -
HMR_8248 | ceramide pool + UDP-glucose => glucosylceramide pool + H+ + UDP | endoplasmic reticulum | 2.4.1.80 | UGCG | -
HMR_0765: HMR 0765 | glucosylceramide pool + UDP-galactose => H+ + LacCer pool + UDP | endoplasmic reticulum | 2.4.1.- | GLT8D1 or B4GALT7 or PIGV or PIGB or POMGNT1 or B4GALT1 or UGGT2 or GALNT7 or B4GALT2 or PIGZ or B4GALT4 or STT3A or UGGT1 or PIGM or OGT or GBGT1 or B3GNT7 or B4GALT5 or B4GALT3 or B3GALNT2 or POGLUT1 or STT3B or MGAT5B or B3GNT2 or POFUT3 or QTGAL or B3GNT4 or B3GNT5 or B3GNT8 or B3GNT3 or B3GALT5 or B3GLCT or ENSG00000189366 or FUT4 or POFUT4 or B3GNT9 | 10856719
GALGT1: Beta-1, 4 N-Acetylgalactosaminyltransferase | UDP-N-acetyl-D-galactosamine + Galactosyl Glucosyl Ceramide => GA2 + H+ + UDP | Golgi apparatus | 2.4.1.92 | B4GALNT1 | 1601877, 8702839
ACER11r: Alkaline Ceramidase 1 (Acer1) Or Alkaline Ceramidase 3 (Acer3) | ceramide pool + H2O => sphingosine + R Total | endoplasmic reticulum | - | ACER3 | -
ACER22g: Alkaline Ceramidase 2 (Acer2) Or Alkaline Ceramidase 3 (Acer3) | H2O + dihydroceramide pool => R Total + sphinganine | Golgi apparatus | - | ACER3 | -
BGAL1l: Beta-Galactosidase, Lysosomal | H2O + Ganglioside Gm1 => galactose + N-Acetyl-Beta-D-Galactosaminyl-(1->4)-[Alpha-N-Acetylneuraminosyl-(2->3)]-Beta-D-Galactosyl-Beta-D-Glucosyl-(1<->1)-Ceramide Anion | lysosome | - | CTSA or GALNS or GLB1 or GM2A or PSAP or NEU1 | -
HEXA1l: Hexosaminidase A, Lysosomal | H2O + N-Acetyl-Beta-D-Galactosaminyl-(1->4)-[Alpha-N-Acetylneuraminosyl-(2->3)]-Beta-D-Galactosyl-Beta-D-Glucosyl-(1<->1)-Ceramide Anion => GM3 + N-acetylgalactosamine | lysosome | - | HEXB and GM2A and HEXA | -
NEU11l: Sialidase, Lysosomal (Neu1) | GM3 + H2O => N-acetylneuraminate + Galactosyl Glucosyl Ceramide | lysosome | - | CTSA and GALNS and GLB1 and NEU1 | -
BGAL2l: Beta-Galactosidase, Lysosomal | H2O + GA1 => galactose + GA2 | lysosome | - | CTSA or GALNS or GLB1 or GM2A or PSAP or NEU1 | -
HEXAHBl: Hexosaminidase A;Lysosomal Or Hexosaminidase B;Lysosomal | H2O + GA2 => N-acetylgalactosamine + Galactosyl Glucosyl Ceramide | lysosome | - | (HEXB and GM2A and HEXA) or (HEXB and GM2A) | -
BGAL3l: Beta-Galactosidase, Lysosomal | H2O + GD1b => galactose + GD2 | lysosome | - | GLB1 | -
HEXA2l: Hexosaminidase A, Lysosomal | H2O + GD2 => N-acetylgalactosamine + GD3 | lysosome | - | HEXB and HEXA | -
GLA2l: Alpha-Galactosidase, Lysosomal | globotriaosylceramide + H2O => galactose + Galactosyl Glucosyl Ceramide | lysosome | - | GLA and PSAP | -
NEU32e: Sialidase, Plasma Membrane (Neu3) | H2O + GD1a => N-acetylneuraminate + Ganglioside Gm1 | extracellular | - | NEU3 | -
NEU35e: Sialidase, Plasma Membrane (Neu3) | H2O + GD3 => N-acetylneuraminate + GM3 | extracellular | - | NEU3 | -
NEU31e: Sialidase, Plasma Membrane (Neu3) | H2O + GM3 => N-acetylneuraminate + Galactosyl Glucosyl Ceramide | extracellular | - | NEU3 | -
BGAL1e: Beta-Galactosidase, Plasma Membrane | H2O + Galactosyl Glucosyl Ceramide => galactose + glucosylceramide pool | extracellular | - | GLB1 | -
HMR_0766 | galactose + glucosylceramide pool => H2O + LacCer pool | extracellular | 3.2.1.23 | GLB1L or GLB1 | 12133002, 4475632, 5810070
GBA2e: Beta-Glucosidase, Plasma Membrane (Gba2) | glucosylceramide pool + H2O => glucose + ceramide pool | extracellular | - | GBA2 | -
SMS21e: Sphingomyelin Synthase 2 | PC-LD pool + ceramide pool => 1,2-diacylglycerol-LD-TAG pool + SM pool | extracellular | - | SGMS2 | -
NEU36e: Sialidase, Plasma Membrane (Neu3) | GQ1b + H2O => N-acetylneuraminate + GT1b | extracellular | - | NEU3 | -
NEU34e: Sialidase, Plasma Membrane (Neu3) | H2O + GT1b => N-acetylneuraminate + GD1b | extracellular | - | NEU3 | -
NEU33e: Sialidase, Plasma Membrane (Neu3) | H2O + GD1b => N-acetylneuraminate + Ganglioside Gm1 | extracellular | - | NEU3 | -
NEU37e: Sialidase, Plasma Membrane (Neu3) | H2O + GD2 => N-acetylneuraminate + N-Acetyl-Beta-D-Galactosaminyl-(1->4)-[Alpha-N-Acetylneuraminosyl-(2->3)]-Beta-D-Galactosyl-Beta-D-Glucosyl-(1<->1)-Ceramide Anion | extracellular | - | NEU3 | -
HEXA3e: Hexosaminidase A, Plasma Membrane | H2O + N-Acetyl-Beta-D-Galactosaminyl-(1->4)-[Alpha-N-Acetylneuraminosyl-(2->3)]-Beta-D-Galactosyl-Beta-D-Glucosyl-(1<->1)-Ceramide Anion => N-acetylgalactosamine + GM3 | extracellular | - | HEXB and GM2A and HEXA | -
NEU39e: Sialidase, Plasma Membrane (Neu3) | H2O + GM1b => N-acetylneuraminate + GA1 | extracellular | - | NEU3 | -